Organism: Saccharomyces cerevisiae
Category: Metabolic

Description
The biosynthesis of cardiolipin (CL) begins in the endoplasmic reticulum. Glycerone phosphate interacts with an NADPH resulting in the release of NADP and glycerol 3-phosphate. Glycerol 3-phosphate reacts with glycerol-3-phosphate O-acyltransferase resulting in the release of 1-acyl-sn-glycerol 3-phosphate (lysophosphatidic acid or LysoPA). The resulting compound reacts with an acyl-CoA via lysophosphatidate acyltransferase, resulting in the release of a phosphatidic acid (PA or 1,2-diacyl-sn-glycerol 3-phosphate). Phosphatidic acid is transported to the mitochondrial outer membrane. Once in, it gets transported into the mitochondrial inner membrane. The phosphatidic acid reacts with cytidine triphosphate through a phosphatidate cytidyltransferase resulting in the release of a CDP-diacylglycerol (CDP-DG). The resulting compound reacts with a glycerol 3-phosphate through a CDP-diacylglycerol-glycerol-3-phosphate 3-phosphatidyltransferase resulting in the release of cytidine monophosphate and phosphatidylglycerophosphate (PGP). PGP reacts with phosphatidylglycerophosphatase GEP4 resulting in the release of phosphatidylglycerol (PG). PG reacts with a CDP-DG through a cardiolipin synthase resulting in the release of CL and cytidine monophosphate. Cardiolipin remodelling begins with the removal of an acyl chain to form 1-monolysocardiolipin (1-MLCL) via the lipase Cld1p. This is followed by the enzyme Taz1p transferring an acyl chain from a phospholipid (e.g. phosphatidylcholine) to reform cardiolipin.

Reactions and transport
1. Hydrogen Ion + Glycerone phosphate + NADPH => NADP + Glycerol 3-phosphate
2. (2E)-Hexadecenoyl-CoA + Glycerol 3-phosphate => Coenzyme A + 1-palmitoylglycerol 3-phosphate; catalyst: Glycerol-3-phosphate O-acyltransferase (GPT2, SCT1)
3. Palmityl-CoA + 1-palmitoylglycerol 3-phosphate => Coenzyme A + PA(14:1(11Z)/15:1(9Z)); catalyst: oleoyl-CoA: lysophosphatidate acyltransferase (LOA1, ALE1, TGL4, SLC1, TGL5)
4. Transport: PA(14:1(11Z)/15:1(9Z)) [Mitochondrial Outer Membrane] => PA(14:1(11Z)/15:1(9Z)) [Inner Membrane]; transporter: Ups1/Mdm35p heterodimer (UPS1, MDM35)
5. Transport: PA(14:1(11Z)/15:1(9Z)) [Endoplasmic Reticulum] => PA(14:1(11Z)/15:1(9Z)) [Mitochondrial Outer Membrane]; transporter: ERMES COMPLEX (MMM1, MDM12, MDM10, MDM34)
6. PA(14:1(11Z)/15:1(9Z)) + Cytidine triphosphate + Hydrogen Ion => CDP-DG(14:1(11Z)/15:1(9Z)) + Pyrophosphate; catalyst: Phosphatidate cytidylyltransferase (CDS1, TAM41); EC 2.7.7.41
7. CDP-DG(14:1(11Z)/15:1(9Z)) + Glycerol 3-phosphate => Cytidine monophosphate + PGP(16:0/16:0) + Hydrogen Ion; catalyst: CDP-diacylglycerol--glycerol-3-phosphate 3-phosphatidyltransferase (PGS1); EC 2.7.8.5
8. Water + PGP(16:0/16:0) => PG(16:0/16:0) + Phosphate; catalyst: Phosphatidylglycerophosphatase GEP4, mitochondrial (GEP4); EC 3.1.3.27
9. PG(16:0/16:0) + CDP-DG(15:1(9Z)/16:0) => Cytidine monophosphate + Hydrogen Ion + CL(14:1(11Z)/15:1(9Z)/15:1(9Z)/16:0); catalyst: Cardiolipin synthase (CMP-forming) (CRD1); EC 2.7.8.41
10. CL(14:1(11Z)/15:1(9Z)/15:1(9Z)/16:0) => CL(14:1(11Z)/15:1(9Z)/15:1(9Z)/16:0) (the change is not specified)
11. CL(14:1(11Z)/15:1(9Z)/15:1(9Z)/16:0) => 1-MLCL(0:0/15:1(9Z)/15:1(9Z)/16:0); catalyst: lipase Cldp1 (CENPK1137D_3078)
12. 1-MLCL(0:0/15:1(9Z)/15:1(9Z)/16:0) => 2-MLCL(15:1(9Z)/15:1(9Z)/16:0/0:0)
13. 2-MLCL(15:1(9Z)/15:1(9Z)/16:0/0:0) => 2-MLCL(15:1(9Z)/15:1(9Z)/16:0/0:0) (the change is not specified)
14. 2-MLCL(15:1(9Z)/15:1(9Z)/16:0/0:0) => CL(14:1(11Z)/15:1(9Z)/15:1(9Z)/16:0); catalyst: transacylase Taz1p (CENPK1137D_1833)

Proteins
Glycerol-3-phosphate O-acyltransferase 2 (GPT2, P36148); Glycerol-3-phosphate O-acyltransferase 1 (SCT1, P32784); acyl-CoA:lyso-phospholipid acyltransferase (ALE1, Q08548); Probable 1-acyl-sn-glycerol-3-phosphate acyltransferase (SLC1, P33333); Lipase 4 (TGL4, P36165); Lysophosphatidic acid:oleoyl-CoA acyltransferase 1 (LOA1, Q06508); Lipase 5 (TGL5, Q12043); CDP-diacylglycerol--glycerol-3-phosphate 3-phosphatidyltransferase (PGS1, P25578); Phosphatidate cytidylyltransferase, mitochondrial (TAM41, P53230); Phosphatidylglycerophosphatase GEP4, mitochondrial (GEP4, P38812); Protein UPS1, mitochondrial (UPS1, Q05776); Mitochondrial distribution and morphology protein 34 (MDM34, P53083); Phosphatidate cytidylyltransferase (CDS1, P38221); Mitochondrial distribution and morphology protein 35 (MDM35, O60200); Maintenance of mitochondrial morphology protein 1 (MMM1, P41800); Mitochondrial distribution and morphology protein 10 (MDM10, P18409); Mitochondrial distribution and morphology protein 12 (MDM12, Q92328); Cardiolipin synthase (CMP-forming) (CRD1, Q07560); lipase Cldp1 (CENPK1137D_3078, N1P9W4); transacylase Taz1p (CENPK1137D_1833, N1NWI7)

Metabolites
(2E)-Hexadecenoyl-CoA; 1-MLCL(0:0/15:1(9Z)/15:1(9Z)/16:0); 1-palmitoylglycerol 3-phosphate; 2-MLCL(15:1(9Z)/15:1(9Z)/16:0/0:0); CDP-DG(14:1(11Z)/15:1(9Z)); CDP-DG(15:1(9Z)/16:0); CL(14:1(11Z)/15:1(9Z)/15:1(9Z)/16:0); Coenzyme A; Cytidine monophosphate; Cytidine triphosphate; Glycerol 3-phosphate; Glycerone phosphate; Hydrogen Ion; NADP; NADPH; PA(14:1(11Z)/15:1(9Z)); PG(16:0/16:0); PGP(16:0/16:0); Palmityl-CoA; Phosphate; Pyrophosphate; Water

Pathway: Cardiolipin Biosynthesis CL(14:1(11Z)/15:1(9Z)/15:1(9Z)/16:0) (SMP0009043, PW009901)